pol1_transposed_filled_constrained (YahyaFarooqi/AntiGEM): Folate Metabolism
Organism: Bacillus subtilis subsp. subtilis str. 168
7 reactions and 9 genes.
The model file names no subsystems; reactions are grouped by the subsystem or pathway that their identifiers have in BiGG, VMH, KEGG or MetaCyc, so a group may be only a fragment of its pathway.

- 2-Amino-4-hydroxy-6-(erythro-1,2,3-trihydroxypropyl)dihydropteridine triphosphate + 3 H2O → Dihydroneopterin + 2 H+ + 3 Phosphate in the cytosol. Alkaline phosphatase  Dihydroneopterin (EC 3.1.3.1), encoded by phoA or phoB. KEGG R04620; MetaNetX MNXR139295.
- Glycolaldehyde + H2O + NAD+ → Glycolate + 2 H+ + NADH in the cytosol. Glycolaldehyde dehydrogenase (EC 1.2.1.21), encoded by aldY or aldX or dhaS. Rhea 20004, 20002; KEGG R01333; MetaNetX MNXR100060.
- 2 Amino 4 hydroxy 6 hydroxymethyl 7 8 dihydropteridine + ATP → 2 Amino 4 hydroxy 6 hydroxymethyl 7 8 dihydropteridine diphosphate + AMP + H+ in the cytosol. 2-amino-4-hydroxy-6-hydroxymethyldihydropteridine diphosphokinase, encoded by folK. MetaNetX MNXR138523.
- 2 Amino 4 hydroxy 6 hydroxymethyl 7 8 dihydropteridine diphosphate + 4-Aminobenzoate → Dihydropteroate + Diphosphate in the cytosol. Dihydropteroate synthase (EC 2.5.1.15), encoded by folP. MetaNetX MNXR143108.
- 5,10-Methylenetetrahydrofolate + NADP+ ⇌ 5,10-Methenyltetrahydrofolate + NADPH in the cytosol. Methylenetetrahydrofolate dehydrogenase (NADP) (EC 1.5.1.5), encoded by folD. Rhea 22814, 22813; KEGG R01220; MetaNetX MNXR101749.
- H2O + 5,10-Methenyltetrahydrofolate ⇌ 10-Formyltetrahydrofolate + H+ in the cytosol. Methenyltetrahydrofolate cyclohydrolase (EC 3.5.4.9, 1.5.1.15), encoded by folD. Rhea 23701, 23700; KEGG R01655; MetaNetX MNXR101748.
- 2 H+ + 5,10-Methylenetetrahydrofolate + NADPH → 5-Methyltetrahydrofolate + NADP+ in the cytosol. 5 10 methylenetetrahydrofolatereductase  NADPH (EC 1.5.1.20), encoded by samT. Rhea 19817, 19818; KEGG R01224; MetaNetX MNXR101752.

Genes: folP, phoA, phoB, aldY, aldX, dhaS, folK, folD, samT